Lactobacillus uvarum DSM 19971 (Tjmoutinho/Lactobacillus): Propanoate metabolism
Organism: Liquorilactobacillus uvarum DSM 19971
10 reactions and 17 genes.
The model file names no subsystems; reactions are grouped by the subsystem or pathway that their identifiers have in BiGG, VMH, KEGG or MetaCyc, so a group may be only a fragment of its pathway.

- Methylisocitrate ⇌ Pyruvate + Succinate in the cytosol. (2S,3R)-3-hydroxybutane-1,2,3-tricarboxylate pyruvate-lyase (succinate-forming) (EC 4.1.3.30), encoded by 1423812_._3_._peg_._2602.
- Pyruvate + Malonyl-CoA ⇌ Acetyl-CoA + Oxaloacetate in the cytosol. Malonyl-CoA:pyruvate carboxytransferase (EC 2.1.3.1), encoded by 1423812_._3_._peg_._82.
- Pyruvate + D-methylmalonyl-CoA ⇌ Oxaloacetate + Propionyl-CoA in the cytosol. (S)-2-Methyl-3-oxopropanoyl-CoA:pyruvate carboxyltransferase (EC 2.1.3.1), encoded by 1423812_._3_._peg_._82.
- CoA + 2-Oxobutyrate ⇌ Formate + Propionyl-CoA in the cytosol. propanoyl-CoA:formate C-propanoyltransferase (EC 2.3.1.-, 2.3.1.54), encoded by 1423812_._3_._peg_._59 or 1423812_._3_._peg_._73.
- Phosphate + Propionyl-CoA ⇌ CoA + Propionyl phosphate in the cytosol. propanoyl-CoA:phosphate propanoyltransferase (EC 2.3.1.-, 2.3.1.222, 2.3.1.8), encoded by 1423812_._3_._peg_._986.
- ATP + Propionate ⇌ ADP + Propionyl phosphate in the cytosol. ATP:propanoate phosphotransferase (EC 2.7.2.1, 2.7.2.15), encoded by 1423812_._3_._peg_._1148 or 1423812_._3_._peg_._1301 or 1423812_._3_._peg_._553 or 1423812_._3_._peg_._770.
- NADP + CoA + 3-Oxopropanoate ⇌ NADPH + H+ + Malonyl-CoA in the cytosol. 3-oxopropanoate:NADP+ oxidoreductase (CoA-malonylating) (EC 1.2.1.-, 1.2.1.18, 1.2.1.75), encoded by 1423812_._3_._peg_._1328 or 1423812_._3_._peg_._2632.
- H2O + D-methylmalonyl-CoA ⇌ CoA + H+ + Methylmalonate in the cytosol. (S)-Methylmalonyl-CoA hydrolase (EC 3.1.2.17), encoded by 1423812_._3_._peg_._2070.
- NADH + H+ + Propanal ⇌ NAD + Optal in the cytosol. Propane-1,3-diol:NAD+ 1-oxidoreductase (EC 1.1.1.1, 1.1.1.202), encoded by 1423812_._3_._peg_._2180.
- NAD + 2-Hydroxybutyrate ⇌ NADH + H+ + 2-Oxobutyrate in the cytosol. 2-Hydroxybutyrate:NAD+ oxidoreductase (EC 1.1.1.27), encoded by 1423812_._3_._peg_._1574 or 1423812_._3_._peg_._1698 or 1423812_._3_._peg_._2020 or 1423812_._3_._peg_._2744.

Genes: 1423812_._3_._peg_._82, 1423812_._3_._peg_._2602, 1423812_._3_._peg_._59, 1423812_._3_._peg_._73, 1423812_._3_._peg_._1328, 1423812_._3_._peg_._2632, 1423812_._3_._peg_._986, 1423812_._3_._peg_._1148, 1423812_._3_._peg_._1301, 1423812_._3_._peg_._553, 1423812_._3_._peg_._770, 1423812_._3_._peg_._2070, 1423812_._3_._peg_._2180, 1423812_._3_._peg_._1574, 1423812_._3_._peg_._1698, 1423812_._3_._peg_._2020, 1423812_._3_._peg_._2744